Cardiolipin Biosynthesis CL(14:0/i-17:0/i-24:0/a-25:0) (SMP0203978)

Organism: Homo sapiens
Category: Metabolite Pathway / Metabolic

Summary:
Cardiolipin (CL) is an important component of the inner mitochondrial membrane where it constitutes about 20% of the total lipid composition. It is essential for the optimal function of numerous enzymes that are involved in mitochondrial energy metabolism (Wikipedia). Cardiolipin biosynthesis occurs mainly in the mitochondria, but there also exists an alternative synthesis route for CDP-diacylglycerol that takes place in the endoplasmic reticulum. This second route may supplement this pathway. All membrane-localized enzymes are coloured dark green in the image. First, dihydroxyacetone phosphate (or glycerone phosphate) from glycolysis is used by the cytosolic enzyme glycerol-3-phosphate dehydrogenase [NAD(+)] to synthesize sn-glycerol 3-phosphate. Second, the mitochondrial outer membrane enzyme glycerol-3-phosphate acyltransferase esterifies an acyl-group to the sn-1 position of sn-glycerol 3-phosphate to form 1-acyl-sn-glycerol 3-phosphate (lysophosphatidic acid or LPA). Third, the enzyme 1-acyl-sn-glycerol-3-phosphate acyltransferase converts LPA into phosphatidic acid (PA or 1,2-diacyl-sn-glycerol 3-phosphate) by esterifying an acyl-group to the sn-2 position of the glycerol backbone. PA is then transferred to the inner mitochondrial membrane to continue cardiolipin synthesis. Fourth, magnesium-dependent phosphatidate cytidylyltransferase catalyzes the conversion of PA into CDP-diacylglycerol. Fifth, CDP-diacylglycerol--glycerol-3-phosphate 3-phosphatidyltransferase synthesizes phosphatidylglycerophosphate (PGP). Sixth, phosphatidylglycerophosphatase and protein-tyrosine phosphatase dephosphorylates PGP to form phosphatidylglycerol (PG). Last, cardiolipin synthase catalyzes the synthesis of cardiolipin by transferring a phosphatidyl group from a second CDP-diacylglycerol to PG. It requires a divalent metal cation cofactor.

Reactions among these elements:
1. Dihydroxyacetone phosphate + NADH => Glycerol 3-phosphate + NAD; catalysed by Glycerol-3-phosphate dehydrogenase [NAD(+)], cytoplasmic (GPD1)
2. Tetradecanoyl-CoA  + Glycerol 3-phosphate => Coenzyme A + LysoPA(14:0/0:0); catalysed by Glycerol-3-phosphate acyltransferase (GPAM), glycerol-3-phosphate acyltransferase

Proteins:
Glycerol-3-phosphate dehydrogenase [NAD(+)], cytoplasmic (GPD1, P21695); 1-Acyl-sn-glycerol-3-phosphate acyltransferase epsilon (AGPAT5, Q9NUQ2); Phosphatidate cytidylyltransferase 2 (CDS2, O95674); CDP-diacylglycerol--glycerol-3-phosphate 3-phosphatidyltransferase, mitochondrial (PGS1, Q32NB8); Phosphatidylglycerophosphatase and protein-tyrosine phosphatase 1 (PTPMT1, Q8WUK0); Cardiolipin synthase (CRLS1, Q9UJA2); Glycerol-3-phosphate acyltransferase

Genes in the diagram:
GPAM

Metabolites:
CDP-DG(i-24:0/a-25:0); Coenzyme A; Cytidine monophosphate; Cytidine triphosphate; Dihydroxyacetone phosphate; Glycerol 3-phosphate; Hydrogen Ion; Isoheptadecanoyl-CoA; LysoPA(14:0/0:0); NAD; NADH; PA(14:0/i-17:0); PG(16:0/16:0); Phosphate; Pyrophosphate; Tetradecanoyl-CoA ; Water

References:
PMID 16678169, PMID 21173190, PMID 22409430, PMID 16460752, PMID 24549054, PMID 7772607, PMID 14702039, PMID 17974005